A KEGG organism pathway
Organism: Shouchella clausii (Prokaryotes > Bacteria > Bacilli > Shouchella) (part 5 of 8)
The steps and any description are KEGG's general ones. This genome's genes are matched to them by orthology.

Reaction sequence 75
Step 2: (R)-2-Methylmalate <=> 2-Methylmaleate. (R)-2-Methylmalate <=> 2-Methylmaleate + H2O (R03896, EC 4.2.1.35). Catalysed by 3-isopropylmalate/(R)-2-methylmalate dehydratase large subunit: leuC; 3-isopropylmalate/(R)-2-methylmalate dehydratase small subunit: leuD.
Step 3: 2-Methylmaleate <=> D-erythro-3-Methylmalate. 2-Methylmaleate + H2O <=> D-erythro-3-Methylmalate (R03898, EC 4.2.1.35). Catalysed by 3-isopropylmalate/(R)-2-methylmalate dehydratase large subunit: leuC; 3-isopropylmalate/(R)-2-methylmalate dehydratase small subunit: leuD.
Step 4: D-erythro-3-Methylmalate <=> 2-Oxobutanoate. 2-Oxobutanoate + CO2 + NADH + H+ <=> D-erythro-3-Methylmalate + NAD+ (R00994, EC 1.1.1.85). Catalysed by 3-isopropylmalate dehydrogenase: ABC0628, leuB.

Reaction sequence 76 (genes listed for only part of it)
Step 1: Ascorbate <=> L-Ascorbate 6-phosphate. Protein N(pi)-phospho-L-histidine + Ascorbate <=> Protein histidine + L-Ascorbate 6-phosphate (R07671, EC 2.7.1.194). Catalysed by ascorbate PTS system EIIA or EIIAB component: ABC0884; ascorbate PTS system EIIB component: ABC0885, ABC0946, ABC1104, ABC3503; ascorbate PTS system EIIC component: ABC0886, ABC0947, ABC1105, ABC3504.
Step 2: L-Ascorbate 6-phosphate <=> 3-Dehydro-L-gulonate 6-phosphate. Reaction R07677. No gene is listed for this step.
Step 3: 3-Dehydro-L-gulonate 6-phosphate <=> L-Xylulose 5-phosphate. Reaction R07125. No gene is listed for this step.
Step 4: L-Xylulose 5-phosphate <=> L-Ribulose 5-phosphate. L-Ribulose 5-phosphate <=> L-Xylulose 5-phosphate (R03244, EC 5.1.3.22). Catalysed by L-ribulose-5-phosphate 3-epimerase: ABC3437.
Step 5: L-Ribulose 5-phosphate <=> D-Xylulose 5-phosphate (R05850, EC 5.1.3.4). Catalysed by L-ribulose-5-phosphate 4-epimerase: araD (ABC0406).

Reaction sequence 77 (genes listed for only part of it)
Step 1: UDP-N-acetyl-alpha-D-glucosamine <=> UDP-N-acetyl-2-amino-2-deoxy-D-glucuronate. UDP-N-acetyl-alpha-D-glucosamine + 2 NAD+ + H2O <=> UDP-N-acetyl-2-amino-2-deoxy-D-glucuronate + 2 NADH + 2 H+ (R00421, EC 1.1.1.136). Catalysed by UDP-N-acetyl-D-glucosamine dehydrogenase: ABC0514.
Step 2: UDP-N-acetyl-2-amino-2-deoxy-D-glucuronate <=> UDP-N-acetyl-D-galactosaminuronic acid (R08706, EC 5.1.3.45). Catalysed by UDP-N-acetylglucosamine/UDP-N-acetyl-alpha-D-glucosaminouronate 4-epimerase: ABC0508.
Step 3: From the substrate of step 1: UDP-N-acetyl-alpha-D-glucosamine <=> UDP-N-acetyl-D-galactosamine (R00418, EC 5.1.3.7). Catalysed by UDP-N-acetylglucosamine/UDP-N-acetyl-alpha-D-glucosaminouronate 4-epimerase: ABC0508.
Step 4: UDP-N-acetyl-D-galactosamine <=> UDP-N-acetyl-D-galactosaminuronic acid. Reaction R06894. No gene is listed for this step.

Reaction sequence 78 (genes listed for only part of it)
Step 1: Triacylglycerol <=> 1,2-Diacyl-sn-glycerol. Triacylglycerol + H2O <=> 1,2-Diacyl-sn-glycerol + Fatty acid (R02250, EC 3.1.1.3). Catalysed by triacylglycerol lipase: lipB (ABC2996).
Step 2: 1,2-Diacyl-sn-glycerol <=> 1-Acylglycerol. 1,2-Diacyl-sn-glycerol + H2O <=> 1-Acylglycerol + Fatty acid (R02687, EC 3.1.1.3). Catalysed by triacylglycerol lipase: lipB.
Step 3: 1-Acylglycerol <=> Glycerol. Reaction R01351. No gene is listed for this step.

Further reactions
* Propanoyl-CoA <=> (S)-Methylmalonyl-CoA. ATP + Propanoyl-CoA + HCO3- <=> ADP + Orthophosphate + (S)-Methylmalonyl-CoA (R01859, EC 6.4.1.3). Catalysed by propionyl-CoA carboxylase beta subunit: ABC2572.
* (S)-Methylmalonyl-CoA <=> (R)-Methylmalonyl-CoA. (R)-Methylmalonyl-CoA <=> (S)-Methylmalonyl-CoA (R02765, EC 5.1.99.1). Catalysed by methylmalonyl-CoA/ethylmalonyl-CoA epimerase: ABC1752.
* Catechol <=> 2-Hydroxymuconate semialdehyde. Catechol + Oxygen <=> 2-Hydroxymuconate semialdehyde (R00816, EC 1.13.11.2). Catalysed by catechol 2,3-dioxygenase: ABC0839.
* 2-Hydroxymuconate <=> gamma-Oxalocrotonate (R03966, EC 5.3.2.6). Catalysed by 4-oxalocrotonate tautomerase: ABC0586, ABC3905.
* 4-Methylcatechol <=> 2-Hydroxy-5-methyl-cis,cis-muconic semialdehyde. 4-Methylcatechol + Oxygen <=> 2-Hydroxy-5-methyl-cis,cis-muconic semialdehyde (R05295, EC 1.13.11.2). Catalysed by catechol 2,3-dioxygenase: ABC0839.
* 2-Hydroxy-5-methyl-cis,cis-muconate <=> 2-Oxo-5-methyl-cis-muconate (R05389, EC 5.3.2.6). Catalysed by 4-oxalocrotonate tautomerase: ABC0586, ABC3905.
* 3-Oxo-OPC8-CoA <=> OPC6-CoA. OPC6-CoA + Acetyl-CoA <=> CoA + 3-Oxo-OPC8-CoA (R07891, EC 2.3.1.16). Catalysed by acetyl-CoA acyltransferase: ABC2989.
* 3-Oxo-OPC6-CoA <=> OPC4-CoA. OPC4-CoA + Acetyl-CoA <=> CoA + 3-Oxo-OPC6-CoA (R07895, EC 2.3.1.16). Catalysed by acetyl-CoA acyltransferase: ABC2989.
* 3-Oxo-OPC4-CoA <=> (+)-7-Isojasmonic acid CoA. (+)-7-Isojasmonic acid CoA + Acetyl-CoA <=> CoA + 3-Oxo-OPC4-CoA (R07899, EC 2.3.1.16). Catalysed by acetyl-CoA acyltransferase: ABC2989.
* Pyruvate <=> Oxaloacetate. ATP + Pyruvate + HCO3- <=> ADP + Orthophosphate + Oxaloacetate (R00344, EC 6.4.1.1). Catalysed by pyruvate carboxylase: pycA (ABC2395).
* (2S)-Ethylmalonyl-CoA <=> (2R)-Ethylmalonyl-CoA (R09979, EC 5.1.99.1). Catalysed by methylmalonyl-CoA/ethylmalonyl-CoA epimerase: ABC1752.
* 2-Oxoglutarate <=> L-Glutamate. L-Glutamate + NADP+ + H2O <=> 2-Oxoglutarate + Ammonia + NADPH + H+ (R00248, EC 1.4.1.13, 1.4.1.4). Catalysed by glutamate dehydrogenase (NADP+): ABC3392; glutamate synthase (NADPH) large chain: gltA (ABC2035); glutamate synthase (NADPH) small chain: gltB (ABC2034).
* D-Erythrose 4-phosphate + Glycerone phosphate <=> Sedoheptulose 1,7-bisphosphate. Sedoheptulose 1,7-bisphosphate <=> Glycerone phosphate + D-Erythrose 4-phosphate (R01829, EC 4.1.2.13). Catalysed by fructose-bisphosphate aldolase, class II: ABC0445, ABC0858, ABC3505, fbaA.
* 5'-Methylthioadenosine <=> 5-Methylthio-D-ribose. 5'-Methylthioadenosine + H2O <=> Adenine + 5-Methylthio-D-ribose (R01401, EC 3.2.2.9). Catalysed by adenosylhomocysteine nucleosidase: mthA.
* 5'-Methylthioadenosine <=> S-Methyl-5-thio-D-ribose 1-phosphate. 5'-Methylthioadenosine + Orthophosphate <=> Adenine + S-Methyl-5-thio-D-ribose 1-phosphate (R01402, EC 2.4.2.28). Catalysed by purine-nucleoside/S-methyl-5'-thioadenosine phosphorylase / adenosine deaminase: ABC2348.
* 2,3-Diketo-5-methylthiopentyl-1-phosphate <=> 2-Hydroxy-3-keto-5-methylthiopentenyl-1-phosphate (R07393, EC 5.3.2.5). Catalysed by 2,3-diketo-5-methylthiopentyl-1-phosphate enolase: mtnW (ABC1775).
* Sirohydrochlorin <=> Cobalt-sirohydrochlorin. Sirohydrochlorin + Cobalt ion <=> Cobalt-sirohydrochlorin + 2 H+ (R05807, EC 4.99.1.3). Catalysed by sirohydrochlorin cobaltochelatase: ABC0616.
* trans-Anhydromevalonate 5-phosphate <=> Isopentenyl phosphate. trans-Anhydromevalonate 5-phosphate <=> Isopentenyl phosphate + CO2 (R12895, EC 4.1.1.126). Catalysed by flavin prenyltransferase: ABC0633.
* 5-Oxopentanoate <=> Glutarate. 5-Oxopentanoate + NAD+ + H2O <=> Glutarate + NADH + H+ (R02401, EC 1.2.1.20). Catalysed by succinate-semialdehyde dehydrogenase / glutarate-semialdehyde dehydrogenase: ABC0331, gabD.
* (S)-2-Hydroxyglutarate <=> 2-Oxoglutarate. (S)-2-Hydroxyglutarate + Quinone <=> 2-Oxoglutarate + Hydroquinone (R12217, EC 1.1.5.13). Catalysed by (S)-2-hydroxyglutarate dehydrogenase: ABC4035.
* L-Lysine <=> D-Lysine (R00460, EC 5.1.1.10). Catalysed by amino-acid racemase: racX (ABC3598).
* L-2-Aminoadipate <=> 2-Oxoadipate. L-2-Aminoadipate + 2-Oxoglutarate <=> 2-Oxoadipate + L-Glutamate (R01939, EC 2.6.1.39). Catalysed by 2-aminoadipate transaminase: ABC1503.
* Hydroxypyruvate <=> D-Glycerate. D-Glycerate + NAD+ <=> Hydroxypyruvate + NADH + H+ (R01388, EC 1.1.1.81). Catalysed by glyoxylate/hydroxypyruvate/2-ketogluconate reductase: ABC0092.
* D-Glycerate <=> 2-Phospho-D-glycerate. D-Glycerate + ATP <=> 2-Phospho-D-glycerate + ADP (R08572, EC 2.7.1.165). Catalysed by glycerate 2-kinase: ABC0745.
* Glycolate + Oxygen <=> Glyoxylate + Hydrogen peroxide (R00475, EC 1.1.3.15). Catalysed by glycolate dehydrogenase FAD-linked subunit: ABC2175, ABC3248, ABC4037; glycolate dehydrogenase FAD-binding subunit: ABC2177; glycolate dehydrogenase iron-sulfur subunit: ABC2176, ABC3247, ABC4036.
* Glyoxylate + L-Glutamate <=> 2-Oxoglutarate + Glycine. Glycine + 2-Oxoglutarate <=> Glyoxylate + L-Glutamate (R00372, EC 2.6.1.-). Catalysed by 2-aminoadipate transaminase: ABC1503.
* Glyoxylate <=> Glycine. L-Alanine + Glyoxylate <=> Pyruvate + Glycine (R00369, EC 2.6.1.-). Catalysed by 2-aminoadipate transaminase: ABC1503.
* Hydroxypyruvate <=> D-Glycerate. D-Glycerate + NADP+ <=> Hydroxypyruvate + NADPH + H+ (R01392, EC 1.1.1.79, 1.1.1.81). Catalysed by glyoxylate/hydroxypyruvate/2-ketogluconate reductase: ABC0092.
* Uridine <=> alpha-D-Ribose 1-phosphate. Uridine + Orthophosphate <=> Uracil + alpha-D-Ribose 1-phosphate (R01876, EC 2.4.2.2). Catalysed by pyrimidine-nucleoside phosphorylase: pdp (ABC1784).
* Demethylmenaquinol <=> Menaquinol. Demethylmenaquinol + S-Adenosyl-L-methionine <=> Menaquinol + S-Adenosyl-L-homocysteine (R09736, EC 2.1.1.163). Catalysed by demethylmenaquinone methyltransferase / 2-methoxy-6-polyprenyl-1,4-benzoquinol methylase: menG (ABC1886).
* 4-Hydroxybenzoate + all-trans-Polyprenyl diphosphate <=> 4-Hydroxy-3-polyprenylbenzoate. all-trans-Polyprenyl diphosphate + 4-Hydroxybenzoate <=> 4-Hydroxy-3-polyprenylbenzoate + Diphosphate (R05000, EC 2.5.1.39). Catalysed by 4-hydroxybenzoate polyprenyltransferase: ABC1887.
* 4-Hydroxy-3-polyprenylbenzoate <=> 2-Polyprenylphenol. 2-Polyprenylphenol + CO2 <=> 4-Hydroxy-3-polyprenylbenzoate (R04985, EC 4.1.1.98). Catalysed by 4-hydroxy-3-polyprenylbenzoate decarboxylase: ABC4023; flavin prenyltransferase: ABC0633.
* 2-Methoxy-6-all-trans-polyprenyl-1,4-benzoquinol <=> 5-Methoxy-2-methyl-3-(all-trans-polyprenyl)benzene-1,4-diol. S-Adenosyl-L-methionine + 2-Methoxy-6-all-trans-polyprenyl-1,4-benzoquinol <=> S-Adenosyl-L-homocysteine + 5-Methoxy-2-methyl-3-(all-trans-polyprenyl)benzene-1,4-diol (R09737, EC 2.1.1.201). Catalysed by demethylmenaquinone methyltransferase / 2-methoxy-6-polyprenyl-1,4-benzoquinol methylase: menG.
* UDP-glucose <=> UDP-glucuronate. UDP-glucose + H2O + 2 NAD+ <=> UDP-glucuronate + 2 NADH + 2 H+ (R00286, EC 1.1.1.22). Catalysed by UDPglucose 6-dehydrogenase: ABC3167, ABC3686.
* Xylitol <=> D-Xylulose. Xylitol + NAD+ <=> D-Xylulose + NADH + H+ (R01896, EC 1.1.1.14). Catalysed by L-iditol 2-dehydrogenase: gutB (ABC1039), ABC3342, ABC3344, ABC3569, ABC4080.
* D-Xylulose <=> D-Xylulose 5-phosphate. ATP + D-Xylulose <=> ADP + D-Xylulose 5-phosphate (R01639, EC 2.7.1.17). Catalysed by xylulokinase: xylB (ABC0573).
* Cob(II)yrinate a,c diamide <=> Adenosyl cobyrinate a,c diamide. 2 ATP + 2 Cob(II)yrinate a,c diamide + [Reduced NADPH---hemoprotein reductase] <=> 2 Triphosphate + 2 Adenosyl cobyrinate a,c diamide + [Oxidized NADPH---hemoprotein reductase] (R12184, EC 2.5.1.17). Catalysed by cob(I)alamin adenosyltransferase: ABC1839, ABC2982.
* 2-(1,2-Epoxy-1,2-dihydrophenyl)acetyl-CoA <=> 2-Oxepin-2(3H)-ylideneacetyl-CoA (R09837, EC 5.3.3.18). Catalysed by 2-(1,2-epoxy-1,2-dihydrophenyl)acetyl-CoA isomerase: ABC3911.
* 3-Oxo-5,6-dehydrosuberyl-CoA <=> 5-Carboxy-2-pentenoyl-CoA. 3-Oxo-5,6-dehydrosuberyl-CoA + CoA <=> 5-Carboxy-2-pentenoyl-CoA + Acetyl-CoA (R09839, EC 2.3.1.223). Catalysed by 2-(1,2-epoxy-1,2-dihydrophenyl)acetyl-CoA isomerase: ABC3911.
* (3S)-3-Hydroxyadipyl-CoA <=> 3-Oxoadipyl-CoA. (3S)-3-Hydroxyadipyl-CoA + NAD+ <=> 3-Oxoadipyl-CoA + NADH + H+ (R06941, EC 1.1.1.157). Catalysed by 3-hydroxybutyryl-CoA dehydrogenase: mmgB (ABC3890).
* 3-Oxoadipyl-CoA <=> Succinyl-CoA. Succinyl-CoA + Acetyl-CoA <=> CoA + 3-Oxoadipyl-CoA (R00829, EC 2.3.1.16). Catalysed by acetyl-CoA acyltransferase: ABC2989.
* D-Fructose 6-phosphate <=> D-Mannose 6-phosphate. D-Mannose 6-phosphate <=> D-Fructose 6-phosphate (R00772, EC 5.3.1.8). Catalysed by mannose-6-phosphate isomerase: manA (ABC3253).
* L-Galactose <=> L-Galactono-1,4-lactone. L-Galactose + NAD+ <=> L-Galactono-1,4-lactone + NADH + H+ (R07675, EC 1.1.1.122). Catalysed by D-threo-aldose 1-dehydrogenase: ABC1415.
* Anthraniloyl-CoA <=> 2-Methylquinolin-4-ol. Anthraniloyl-CoA + 2 Malonyl-CoA <=> 2-Methylquinolin-4-ol + 3 CO2 + 3 CoA (R12049, EC 2.3.1.-). Catalysed by acyl carrier protein: acpA (ABC2300).
* Indoleglycerol phosphate <=> Indole. Indoleglycerol phosphate <=> Indole + D-Glyceraldehyde 3-phosphate (R02340, EC 4.2.1.20). Catalysed by tryptophan synthase alpha chain: trpA; tryptophan synthase beta chain: trpB.
* Acetate <=> Acetyl-CoA. ATP + Acetate + CoA <=> AMP + Diphosphate + Acetyl-CoA (R00235, EC 6.2.1.1). Catalysed by acetyl-CoA synthetase: acsA (ABC2760), ABC3255.
* 5,10-Methylenetetrahydrofolate <=> 5-Methyltetrahydrofolate. 5-Methyltetrahydrofolate + NAD+ <=> 5,10-Methylenetetrahydrofolate + NADH + H+ (R07168, EC 1.5.1.54). Catalysed by methionine synthase / methylenetetrahydrofolate reductase (NADH): ABC1868.
* 2-Oxo-3-hydroxy-4-phosphobutanoate <=> O-Phospho-4-hydroxy-L-threonine. O-Phospho-4-hydroxy-L-threonine + 2-Oxoglutarate <=> 2-Oxo-3-hydroxy-4-phosphobutanoate + L-Glutamate (R05085, EC 2.6.1.52). Catalysed by phosphoserine aminotransferase: serC.
* D-Galactonate <=> 2-Dehydro-3-deoxy-D-galactonate. D-Galactonate <=> 2-Dehydro-3-deoxy-D-galactonate + H2O (R03033, EC 4.2.1.6). Catalysed by galactonate dehydratase: ABC0524.
* Thiamin monophosphate <=> Thiamine. Thiamin monophosphate + H2O <=> Thiamine + Orthophosphate (R02135, EC 3.1.3.1, 3.1.3.100). Catalysed by alkaline phosphatase: phoB; ribosome biogenesis GTPase / thiamine phosphate phosphatase: ABC2314.
* 2-trans,6-trans-Farnesal <=> Farnesoic acid. 2-trans,6-trans-Farnesal + NAD+ + H2O <=> Farnesoic acid + NADH + H+ (R08146, EC 1.2.1.3). Catalysed by aldehyde dehydrogenase (NAD+): dhaS (ABC0047), ABC1279.
* L-Threonine <=> 2-Oxobutanoate. L-Threonine <=> 2-Oxobutanoate + Ammonia (R00996, EC 4.3.1.19). Catalysed by threonine dehydratase: ABC1181, ilvA (ABC2049).
* 7,8-Dihydroneopterin 3'-triphosphate <=> 6-Pyruvoyltetrahydropterin. 7,8-Dihydroneopterin 3'-triphosphate <=> 6-Pyruvoyltetrahydropterin + Triphosphate (R04286, EC 4.2.3.12). Catalysed by 6-pyruvoyltetrahydropterin/6-carboxytetrahydropterin synthase: ABC2128.
* Ammonia <=> L-Glutamine. ATP + L-Glutamate + Ammonia <=> ADP + Orthophosphate + L-Glutamine (R00253, EC 6.3.1.2). Catalysed by glutamine synthetase: glnA (ABC2179), ABC3940.
* (2R)-3-Sulfolactate <=> 3-Sulfopyruvate. (2R)-3-Sulfolactate + NAD+ <=> 3-Sulfopyruvate + NADH + H+ (R07136, EC 1.1.1.37). Catalysed by malate dehydrogenase: mdh.
* L-Arginine <=> L-Ornithine + Urea. L-Arginine + H2O <=> L-Ornithine + Urea (R00551, EC 3.5.3.1). Catalysed by arginase: ABC1426.
* D-glycero-beta-D-manno-Heptose 1,7-bisphosphate <=> D-glycero-beta-D-manno-Heptose 1-phosphate. D-glycero-beta-D-manno-Heptose 1,7-bisphosphate + H2O <=> D-glycero-beta-D-manno-Heptose 1-phosphate + Orthophosphate (R05647, EC 3.1.3.82). Catalysed by D-glycero-D-manno-heptose 1,7-bisphosphate phosphatase: ABC1953.
* 3-Oxopropanoate <=> Acetyl-CoA. 3-Oxopropanoate + CoA + NAD+ <=> Acetyl-CoA + CO2 + NADH + H+ (R00705, EC 1.2.1.18, 1.2.1.27). Catalysed by malonate-semialdehyde dehydrogenase (acetylating) / methylmalonate-semialdehyde dehydrogenase: iolA (ABC0422), ABC1809.
* 3-Oxopropanoate <=> Acetyl-CoA. 3-Oxopropanoate + CoA + NADP+ <=> Acetyl-CoA + CO2 + NADPH + H+ (R00706, EC 1.2.1.18). Catalysed by malonate-semialdehyde dehydrogenase (acetylating) / methylmalonate-semialdehyde dehydrogenase: iolA, ABC1809.
* O-Phospho-L-homoserine <=> L-Threonine. O-Phospho-L-homoserine + H2O <=> L-Threonine + Orthophosphate (R01466, EC 4.2.3.1). Catalysed by threonine synthase: thrC (ABC2941), ABC3183.
* Acetoacetate <=> (R)-3-Hydroxybutanoate. (R)-3-Hydroxybutanoate + NAD+ <=> Acetoacetate + NADH + H+ (R01361, EC 1.1.1.30). Catalysed by 3-hydroxybutyrate dehydrogenase: bdh (ABC3434).
* L-Serine <=> Pyruvate. L-Serine <=> Pyruvate + Ammonia (R00220, EC 4.3.1.17, 4.3.1.19). Catalysed by L-serine dehydratase: sdaAA (ABC2306), sdaAB (ABC2307); threonine dehydratase: ABC1181, ilvA.
* 3-Aminopropanal <=> beta-Alanine. 3-Aminopropanal + NAD+ + H2O <=> beta-Alanine + NADH + H+ (R00904, EC 1.2.1.3). Catalysed by aldehyde dehydrogenase (NAD+): dhaS, ABC1279.
* UDP-N-acetyl-2-amino-2-deoxy-D-glucuronate <=> UDP-2-acetamido-2-deoxy-alpha-D-ribo-hex-3-uluronate. UDP-N-acetyl-2-amino-2-deoxy-D-glucuronate + NAD+ <=> UDP-2-acetamido-2-deoxy-alpha-D-ribo-hex-3-uluronate + NADH + H+ (R10140, EC 1.1.1.335). Catalysed by UDP-N-acetyl-2-amino-2-deoxyglucuronate dehydrogenase: ABC0605.
* Decaprenol phosphate + UDP-N-acetyl-D-glucosamine <=> GlcNAc-pyrophosphoryldecaprenol. UDP-N-acetyl-D-glucosamine + Decaprenol phosphate <=> UMP + GlcNAc-pyrophosphoryldecaprenol (R12075, EC 2.7.8.35). Catalysed by UDP-GlcNAc:undecaprenyl-phosphate/decaprenyl-phosphate GlcNAc-1-phosphate transferase: tagO (ABC3164).
* S-Adenosyl-L-methionine <=> S-Adenosyl-L-homocysteine. S-Adenosyl-L-methionine + DNA cytosine <=> S-Adenosyl-L-homocysteine + 5-Methylcytosine in DNA (R04858, EC 2.1.1.37). Catalysed by DNA (cytosine-5)-methyltransferase 1: ABC2849.
* 1D-myo-Inositol 3-phosphate <=> myo-Inositol. 1D-myo-Inositol 3-phosphate + H2O <=> myo-Inositol + Orthophosphate (R01187, EC 3.1.3.25). Catalysed by myo-inositol-1(or 4)-monophosphatase: ABC2404.
* N4-Acetylaminobutanal <=> 4-Acetamidobutanoate. N4-Acetylaminobutanal + NAD+ + H2O <=> 4-Acetamidobutanoate + NADH + H+ (R05050, EC 1.2.1.3). Catalysed by aldehyde dehydrogenase (NAD+): dhaS, ABC1279.
* 2-Oxo-2,3-dihydrofuran-5-acetate <=> 3-Oxoadipate. 2-Oxo-2,3-dihydrofuran-5-acetate + H2O <=> 3-Oxoadipate (R02991, EC 3.1.1.24). Catalysed by 3-oxoadipate enol-lactonase: ABC1120.
* 1-Acyl-sn-glycerol 3-phosphate <=> Phosphatidate. Phosphatidate + CoA <=> 1-Acyl-sn-glycerol 3-phosphate + Acyl-CoA (R02241, EC 2.3.1.51). Catalysed by 1-acyl-sn-glycerol-3-phosphate acyltransferase: plsC (ABC1873).
* [Lipoyl-carrier protein E2]-N6-octanoyl-L-lysine <=> Enzyme N6-(dihydrolipoyl)lysine. [Lipoyl-carrier protein E2]-N6-octanoyl-L-lysine + [Fe-S] cluster scaffold protein carrying a [4Fe-4S]2+ cluster + 2 S-Adenosyl-L-methionine + 2 Reduced [2Fe-2S] ferredoxin + 8 H+ <=> Enzyme N6-(dihydrolipoyl)lysine + [Fe-S] cluster scaffold protein + 2 Hydrogen sulfide + 4 Fe2+ + 2 L-Methionine + 2 5'-Deoxyadenosine + 2 Oxidized [2Fe-2S] ferredoxin (R12423, EC 2.8.1.8). Catalysed by lipoyl synthase: lipS.
* 2,5-Dioxopentanoate <=> 2-Oxoglutarate. 2,5-Dioxopentanoate + NADP+ + H2O <=> 2-Oxoglutarate + NADPH + H+ (R00264, EC 1.2.1.3). Catalysed by aldehyde dehydrogenase (NAD+): dhaS, ABC1279.
* Ectoine <=> N(alpha)-Acetyl-L-2,4-diaminobutyrate. Ectoine + H2O <=> N(alpha)-Acetyl-L-2,4-diaminobutyrate (R09800, EC 3.5.4.44). Catalysed by ectoine hydrolase: ABC0020.
* D-glycero-alpha-D-manno-Heptose 1,7-bisphosphate <=> D-glycero-alpha-D-manno-Heptose 1-phosphate. D-glycero-alpha-D-manno-Heptose 1,7-bisphosphate + H2O <=> D-glycero-alpha-D-manno-Heptose 1-phosphate + Orthophosphate (R09771, EC 3.1.3.83). Catalysed by D-glycero-D-manno-heptose 1,7-bisphosphate phosphatase: ABC1953.
* Phosphatidate <=> CDP-diacylglycerol. CTP + Phosphatidate <=> Diphosphate + CDP-diacylglycerol (R01799, EC 2.7.7.41). Catalysed by phosphatidate cytidylyltransferase: cdsA (ABC2237).
* L-Ornithine <=> D-Ornithine (R00672, EC 5.1.1.10). Catalysed by amino-acid racemase: racX.
* L-Arogenate <=> L-Phenylalanine. L-Arogenate <=> L-Phenylalanine + H2O + CO2 (R00691, EC 4.2.1.51). Catalysed by prephenate dehydratase: pheA.
* L-Glutamate 5-semialdehyde <=> L-Glutamate. L-Glutamate 5-semialdehyde + NADP+ + H2O <=> L-Glutamate + NADPH + H+ (R13148, EC 1.2.1.88). Catalysed by 1-pyrroline-5-carboxylate dehydrogenase: ABC0965.
* Nitrate <=> Nitrite. Nitrate + Hydroquinone <=> Nitrite + Quinone + H2O (R09497, EC 1.7.5.1). Catalysed by nitrate reductase / nitrite oxidoreductase, alpha subunit: narG; nitrate reductase / nitrite oxidoreductase, beta subunit: narH; nitrate reductase gamma subunit: narI.
* D-Glucose 1-phosphate <=> D-Glucose 6-phosphate (R08639, EC 5.4.2.2). Catalysed by phosphoglucomutase: ABC1499.
* Hexadecanoic acid <=> Palmitoyl-CoA. ATP + Hexadecanoic acid + CoA <=> AMP + Palmitoyl-CoA + Diphosphate (R01280, EC 6.2.1.3). Catalysed by long-chain-fatty-acid---CoA ligase: lcfA (ABC2673).
* D-Ribose 5-phosphate <=> 5-Phospho-alpha-D-ribose 1-diphosphate. ATP + D-Ribose 5-phosphate <=> AMP + 5-Phospho-alpha-D-ribose 1-diphosphate (R01049, EC 2.7.6.1). Catalysed by ribose-phosphate pyrophosphokinase: prs (ABC0079), ABC3150.
* D-Ribose 5-phosphate + D-Glyceraldehyde 3-phosphate + L-Glutamine <=> Pyridoxal phosphate. D-Ribose 5-phosphate + D-Glyceraldehyde 3-phosphate + L-Glutamine <=> Pyridoxal phosphate + L-Glutamate + 3 H2O + Orthophosphate (R10089, EC 4.3.3.6). Catalysed by pyridoxal 5'-phosphate synthase pdxS subunit: ABC0451; pyridoxal 5'-phosphate synthase pdxT subunit: ABC0452.
* 2-Oxoadipate <=> Glutaryl-CoA. 2-Oxoadipate + CoA + NAD+ <=> Glutaryl-CoA + CO2 + NADH + H+ (R01933, EC 1.2.1.-). Catalysed by dihydrolipoyl dehydrogenase: pdhD, lpd, acoL; 2-oxoglutarate dehydrogenase E2 component (dihydrolipoamide succinyltransferase): odhB.
* Cadaverine <=> N-Hydroxycadaverine. Cadaverine + FADH2 + Oxygen <=> N-Hydroxycadaverine + FAD + H2O (R13598, EC 1.14.13.-). Catalysed by putrescine/cadaverine/1,3-diaminopropane N-hydroxylase: ABC1280.
* Malonyl-[acyl-carrier protein] + Hexadecanoyl-[acp] <=> 3-Oxostearoyl-[acp]. Hexadecanoyl-[acp] + Malonyl-[acyl-carrier protein] <=> 3-Oxostearoyl-[acp] + Acyl-carrier protein + CO2 (R07762, EC 2.3.1.179). Catalysed by 3-oxoacyl-[acyl-carrier-protein] synthase II: fabF.
* 3-Oxostearoyl-[acp] <=> (3R)-3-Hydroxyoctadecanoyl-[acyl-carrier protein]. 3-Oxostearoyl-[acp] + NADPH + H+ <=> (3R)-3-Hydroxyoctadecanoyl-[acyl-carrier protein] + NADP+ (R07763, EC 1.1.1.100). Catalysed by 3-oxoacyl-[acyl-carrier protein] reductase: ABC0346, ABC0368, ABC2206, fabG, ABC2734, ABC3532, ABC3620.
* (3R)-3-Hydroxyoctadecanoyl-[acyl-carrier protein] <=> (2E)-Octadecenoyl-[acp]. (3R)-3-Hydroxyoctadecanoyl-[acyl-carrier protein] <=> (2E)-Octadecenoyl-[acp] + H2O (R07764, EC 2.3.1.-, 4.2.1.-). Catalysed by 3-hydroxyacyl-[acyl-carrier-protein] dehydratase: ABC3832.
* (2E)-Octadecenoyl-[acp] <=> Octadecanoyl-[acyl-carrier protein]. (2E)-Octadecenoyl-[acp] + NADH + H+ <=> Octadecanoyl-[acyl-carrier protein] + NAD+ (R07765, EC 1.3.1.9). Catalysed by enoyl-[acyl-carrier protein] reductase I: fabI.
* Octanoic acid <=> [Lipoyl-carrier protein E2]-N6-octanoyl-L-lysine. ATP + Octanoic acid + Lipoyl-carrier protein E2 <=> [Lipoyl-carrier protein E2]-N6-octanoyl-L-lysine + AMP + Diphosphate (R12429, EC 6.3.1.20). Catalysed by lipoate---protein ligase: ABC1613.
* Retinol <=> Retinal. Retinol + NAD+ <=> Retinal + NADH + H+ (R02124, EC 1.1.1.1). Catalysed by S-(hydroxymethyl)glutathione dehydrogenase / alcohol dehydrogenase: ABC3413, adhB (ABC3428); alcohol dehydrogenase, propanol-preferring: adhA (ABC0046).
* CoA <=> Acyl-carrier protein. CoA + Apo-[acyl-carrier protein] <=> Adenosine 3',5'-bisphosphate + Acyl-carrier protein (R01625, EC 2.7.8.7). Catalysed by holo-[acyl-carrier protein] synthase: acpS (ABC0805).
* Acetoacetyl-CoA <=> Acetoacetate. Succinyl-CoA + Acetoacetate <=> Succinate + Acetoacetyl-CoA (R00410, EC 2.8.3.5). Catalysed by 3-oxoacid CoA-transferase subunit A: scoA (ABC4025); 3-oxoacid CoA-transferase subunit B: scoE (ABC4024).
* Acetoacetyl-CoA <=> (S)-3-Hydroxybutanoyl-CoA. (S)-3-Hydroxybutanoyl-CoA + NADP+ <=> Acetoacetyl-CoA + NADPH + H+ (R01976, EC 1.1.1.157). Catalysed by 3-hydroxybutyryl-CoA dehydrogenase: mmgB.
* 3-Oxopropanoate <=> beta-Alanine. beta-Alanine + 2-Oxoglutarate <=> 3-Oxopropanoate + L-Glutamate (R00908, EC 2.6.1.19). Catalysed by 4-aminobutyrate aminotransferase: gabT.
* Propanoyl-CoA <=> Propanoyl phosphate. Propanoyl-CoA + Orthophosphate <=> Propanoyl phosphate + CoA (R00921, EC 2.3.1.8). Catalysed by phosphate acetyltransferase: pta.
* Propanoyl-CoA <=> 2-Methylacetoacetyl-CoA. Propanoyl-CoA + Acetyl-CoA <=> CoA + 2-Methylacetoacetyl-CoA (R00927, EC 2.3.1.16). Catalysed by acetyl-CoA acyltransferase: ABC2989.
* Propanoyl-CoA <=> Enzyme N6-(S-propyldihydrolipoyl)lysine. Propanoyl-CoA + Enzyme N6-(dihydrolipoyl)lysine <=> CoA + Enzyme N6-(S-propyldihydrolipoyl)lysine (R10998, EC 2.3.1.168). Catalysed by 2-oxoisovalerate dehydrogenase E2 component (dihydrolipoyl transacylase): bkdB.
* Fumarate <=> L-Aspartate. L-Aspartate <=> Fumarate + Ammonia (R00490, EC 4.3.1.1). Catalysed by aspartate ammonia-lyase: ansB (ABC1732).
* L-Glutamate <=> L-Glutamine. L-Glutamine + H2O <=> L-Glutamate + Ammonia (R00256, EC 3.5.1.2, 6.3.5.5). Catalysed by glutaminase: ABC0329; carbamoyl-phosphate synthase large subunit: pyrAB, carB, ABC3511; carbamoyl-phosphate synthase small subunit: pyrAA, carA; phosphoribosylformylglycinamidine synthase subunit PurQ / glutaminase: purQ.
* 2-Oxoglutaramate <=> 2-Oxoglutarate. 2-Oxoglutaramate + H2O <=> 2-Oxoglutarate + Ammonia (R00269, EC 3.5.1.3). Catalysed by omega-amidase: mtnU (ABC0014).
* L-Glutamate <=> D-Glutamate (R00260, EC 5.1.1.3). Catalysed by glutamate racemase: racE (ABC2656).
* 2-Oxoglutarate <=> L-Glutamate. 2 L-Glutamate + NADP+ <=> L-Glutamine + 2-Oxoglutarate + NADPH + H+ (R00114, EC 1.4.1.13). Catalysed by glutamate synthase (NADPH) large chain: gltA; glutamate synthase (NADPH) small chain: gltB.
* L-Glutamate <=> (S)-1-Pyrroline-5-carboxylate. (S)-1-Pyrroline-5-carboxylate + NAD+ + 2 H2O <=> L-Glutamate + NADH + H+ (R00707, EC 1.2.1.88). Catalysed by 1-pyrroline-5-carboxylate dehydrogenase: ABC0965.
* 2-Oxoglutarate <=> L-Glutamate. L-Glutamate + NAD+ + H2O <=> 2-Oxoglutarate + Ammonia + NADH + H+ (R00243, EC 1.4.1.2). Catalysed by glutamate dehydrogenase: gudB (ABC1862).
* Glyoxylate <=> Glycolate. Glycolate + NADP+ <=> Glyoxylate + NADPH + H+ (R00465, EC 1.1.1.79). Catalysed by glyoxylate/hydroxypyruvate/2-ketogluconate reductase: ABC0092.
* L-erythro-4-Hydroxyglutamate <=> L-1-Pyrroline-3-hydroxy-5-carboxylate. L-1-Pyrroline-3-hydroxy-5-carboxylate + NAD+ + 2 H2O <=> L-erythro-4-Hydroxyglutamate + NADH + H+ (R04444, EC 1.2.1.88). Catalysed by 1-pyrroline-5-carboxylate dehydrogenase: ABC0965.
* L-erythro-4-Hydroxyglutamate <=> L-1-Pyrroline-3-hydroxy-5-carboxylate. L-1-Pyrroline-3-hydroxy-5-carboxylate + NADP+ + 2 H2O <=> L-erythro-4-Hydroxyglutamate + NADPH + H+ (R04445, EC 1.2.1.88). Catalysed by 1-pyrroline-5-carboxylate dehydrogenase: ABC0965.
* L-erythro-4-Hydroxyglutamate <=> L-4-Hydroxyglutamate semialdehyde. L-erythro-4-Hydroxyglutamate + NADH + H+ <=> L-4-Hydroxyglutamate semialdehyde + NAD+ + H2O (R05051, EC 1.2.1.88). Catalysed by 1-pyrroline-5-carboxylate dehydrogenase: ABC0965.
* (4R)-4-Hydroxy-2-oxoglutarate <=> L-erythro-4-Hydroxyglutamate. D-Aspartate + (4R)-4-Hydroxy-2-oxoglutarate <=> Oxaloacetate + L-erythro-4-Hydroxyglutamate (R05053, EC 2.6.1.21). Catalysed by D-alanine transaminase: dat (ABC2489).
* Glyoxylate <=> Glycolate. Glycolate + Acceptor <=> Glyoxylate + Reduced acceptor (R00476, EC 1.1.99.14). Catalysed by glycolate dehydrogenase FAD-linked subunit: ABC2175, ABC3248, ABC4037; glycolate dehydrogenase FAD-binding subunit: ABC2177; glycolate dehydrogenase iron-sulfur subunit: ABC2176, ABC3247, ABC4036.
* Pyridoxine <=> Pyridoxine phosphate. ATP + Pyridoxine <=> ADP + Pyridoxine phosphate (R01909, EC 2.7.1.35). Catalysed by pyridoxine kinase: thiD (ABC3932).
* Acetate <=> Acetyl adenylate. ATP + Acetate <=> Diphosphate + Acetyl adenylate (R00316, EC 6.2.1.1). Catalysed by acetyl-CoA synthetase: acsA, ABC3255.
* Acetyl adenylate <=> Acetyl-CoA. Acetyl adenylate + CoA <=> AMP + Acetyl-CoA (R00236, EC 6.2.1.1). Catalysed by acetyl-CoA synthetase: acsA, ABC3255.
* Acetaldehyde <=> Acetate. Acetaldehyde + NAD+ + H2O <=> Acetate + NADH + H+ (R00710, EC 1.2.1.3). Catalysed by aldehyde dehydrogenase (NAD+): dhaS, ABC1279.
* Acetaldehyde <=> Acetate. Acetaldehyde + NADP+ + H2O <=> Acetate + NADPH + H+ (R00711, EC 1.2.1.-). Catalysed by aldehyde dehydrogenase: ABC1818.
* Pyruvate <=> (R)-Lactate. (R)-Lactate + 2 Ferricytochrome c <=> Pyruvate + 2 Ferrocytochrome c + 2 H+ (R00197, EC 1.1.2.4). Catalysed by D-lactate dehydrogenase (cytochrome): ABC1223.
* Acetyl phosphate <=> Acetate. Acetyl phosphate + H2O <=> Acetate + Orthophosphate (R00317, EC 3.6.1.7). Catalysed by acylphosphatase: ABC2132.

The pathway described above: Metabolic pathways - Shouchella clausii
KEGG pathway bcl01100
